SRR9205720.asm1 (Gibbons-Lab/2021_microbiome_course_data): Thiamine metabolism
Organism: an organism or community that the file does not name
3 reactions and 2 genes.
The model file names no subsystems; reactions are grouped by the subsystem or pathway that their identifiers have in BiGG, VMH, KEGG or MetaCyc, so a group may be only a fragment of its pathway.

- 5-amino-1-(5-phospho-D-ribosyl)imidazole + 2 H+ → 4-Amino-5-hydroxymethyl-2-methylpyrimidine + Glycolaldehyde + Phosphate in the cytosol. 4 amino 5 hydroxymethyl 2 methylpyrimidine synthetase, encoded by k141_69_261.
- L-Cysteine + 1-deoxy-D-xylulose + Oxidized ferredoxin + L-Tyrosine → 4-Hydroxy-benzyl alcohol + 4-Methyl-5-(2-hydroxyethyl)-thiazole + CO2 + Reduced ferredoxin + H2O + 2 H+ + Ammonium + Pyruvate in the cytosol. Thiazole synthesis from xylulose, encoded by k141_69_262.
- H2O + Thiamin → 4-Amino-5-hydroxymethyl-2-methylpyrimidine + 4-Methyl-5-(2-hydroxyethyl)-thiazole + H+ in the cytosol. Thiaminase (EC 3.5.99.2), no gene assigned.